# Cardiolipin Biosynthesis CL(18:0/18:1(11Z)/20:0/22:1(13Z)) (SMP0081386, PW082402)

Organism: Arabidopsis thaliana
Category: Metabolic

## Description
Cardiolipin (CL) is an important component of the inner mitochondrial membrane, and it is essential for the optimal function of numerous enzymes that are involved in mitochondrial energy metabolism (Wikipedia). Cardiolipin biosynthesis occurs mainly in the mitochondria. All membrane-localized enzymes are coloured dark green in the image. First, dihydroxyacetone phosphate (or glycerone phosphate) from glycolysis is used by the chloroplastic enzyme glycerol-3-phosphate dehydrogenase [NAD(+)] to synthesize sn-glycerol 3-phosphate. Second, the mitochondrial enzyme glycerol-3-phosphate acyltransferase esterifies an acyl-group to the sn-1 position of sn-glycerol 3-phosphate to form 1-acyl-sn-glycerol 3-phosphate (lysophosphatidic acid or LPA). Third, the enzyme 1-acyl-sn-glycerol-3-phosphate acyltransferase converts LPA into phosphatidic acid (PA or 1,2-diacyl-sn-glycerol 3-phosphate) by esterifying an acyl-group to the sn-2 position of the glycerol backbone. PA is then transferred to the inner mitochondrial membrane to continue cardiolipin synthesis. Fourth, magnesium-dependent phosphatidate cytidylyltransferase catalyzes the conversion of PA into CDP-diacylglycerol. Fifth, CDP-diacylglycerol--glycerol-3-phosphate 3-phosphatidyltransferase synthesizes phosphatidylglycerophosphate (PGP). Sixth, phosphatidylglycerophosphatase and protein-tyrosine phosphatase dephosphorylates PGP to form phosphatidylglycerol (PG). Last, cardiolipin synthase catalyzes the synthesis of cardiolipin by transferring a phosphatidyl group from a second CDP-diacylglycerol to PG. It requires a divalent metal cation cofactor.

## Proteins
Cardiolipin synthase (CMP-forming), mitochondrial (CLS, Q93YW7); Phosphatidate cytidylyltransferase 1 (CDS1, O04928); 1-acyl-sn-glycerol-3-phosphate acyltransferase 3 (LPAT3, Q9SYC8); Putative dual specificity protein phosphatase DSP8 (AT2G35680, Q9ZQP1); glycerol-3-phosphate acyltransferase 1 (GPAT1, Q9SHJ5); CDP-diacylglycerol--glycerol-3-phosphate 3-phosphatidyltransferase 1, chloroplastic (PGP1, O80952); Glycerol-3-phosphate dehydrogenase [NAD(+)] 1, chloroplastic (DHAPRD, Q9SCX9)

## Metabolites
CDP-DG(18:0/18:1(11Z)); CDP-DG(20:0/22:1(13Z)); CL(18:0/18:1(11Z)/20:0/22:1(13Z)); Coenzyme A; Cytidine monophosphate; Cytidine triphosphate; Dihydroxyacetone phosphate; Glycerol 3-phosphate; Hydrogen Ion; LPA(18:0/0:0); NAD; NADH; PA(18:0/18:1(11Z)); PG(18:0/18:1(11Z)); PGP(18:0/18:1(11Z)); Phosphate; Pyrophosphate; Stearoyl-CoA; Water; cis-Vaccenoyl-CoA

## Steps
1. NADH + Dihydroxyacetone phosphate + Hydrogen Ion => NAD + Glycerol 3-phosphate; enzyme: Glycerol-3-phosphate dehydrogenase [NAD(+)], chloroplastic (DHAPRD)
2. Stearoyl-CoA + Glycerol 3-phosphate => Coenzyme A + LPA(18:0/0:0); enzyme: glycerol-3-phosphate acyltransferase 1 (GPAT1)
3. LPA(18:0/0:0) + cis-Vaccenoyl-CoA => Coenzyme A + PA(18:0/18:1(11Z)); enzyme: 1-acyl-sn-glycerol-3-phosphate acyltransferase 3 (LPAT3)
4. Transport: PA(18:0/18:1(11Z)) [Mitochondrial Outer Membrane] => PA(18:0/18:1(11Z)) [Mitochondrial Inner Membrane]
5. Cytidine triphosphate + PA(18:0/18:1(11Z)) => CDP-DG(18:0/18:1(11Z)) + Pyrophosphate; enzyme: Phosphatidate cytidylyltransferase 1 (CDS1); EC 2.7.7.41
6. CDP-DG(18:0/18:1(11Z)) + Glycerol 3-phosphate => Cytidine monophosphate + PGP(18:0/18:1(11Z)); enzyme: CDP-diacylglycerol--glycerol-3-phosphate 3-phosphatidyltransferase 1, chloroplastic (PGP1); EC 2.7.8.5
7. Water + PGP(18:0/18:1(11Z)) => PG(18:0/18:1(11Z)) + Phosphate; enzyme: Putative dual specificity protein phosphatase DSP8 (AT2G35680)
8. PG(18:0/18:1(11Z)) + CDP-DG(20:0/22:1(13Z)) => Cytidine monophosphate + CL(18:0/18:1(11Z)/20:0/22:1(13Z)); enzyme: Cardiolipin synthase (CMP-forming), mitochondrial (CLS)

## Linked pathways
Glycolysis via Dihydroxyacetone phosphate